Pyrimidine metabolism in Lacticaseibacillus paracasei subsp. paracasei
Subsystem of KBase model GCF_000829035.1, a genome-scale metabolic model of Lacticaseibacillus paracasei subsp. paracasei. It holds 53 reactions and 31 genes.
The model file names no subsystems; reactions are grouped by the subsystem or pathway that their identifiers have in BiGG, VMH, KEGG or MetaCyc, so a group may be only a fragment of its pathway.

1. ATP:CMP phosphotransferase (rxn00364_c0), EC 2.7.4.14, 2.7.4.25
   ATP + CMP + H+ ⇌ ADP + CDP  (cytosol)
   Genes: LBPC_RS06795

2. 2'-Deoxycytidine diphosphate:oxidized-thioredoxin 2'-oxidoreductase (rxn06076_c0), EC 1.17.4.1
   CDP + trdrd → H2O + dCDP + trdox  (cytosol)
   Genes: LBPC_RS07250 and LBPC_RS07245 and LBPC_RS03525

3. ATP:dCDP phosphotransferase (rxn01673_c0), EC 2.7.4.6
   ATP + dCDP ⇌ ADP + dCTP  (cytosol)
   Genes: LBPC_RS03480

4. dCTP:cytidine 5'-phosphotransferase (rxn01705_c0), EC 2.7.1.48
   dCTP + Cytidine ⇌ CMP + H+ + dCDP  (cytosol)
   Genes: LBPC_RS08230

5. ATP:dCMP phosphotransferase (rxn01219_c0), EC 2.7.4.14, 2.7.4.25
   ATP + H+ + dCMP ⇌ ADP + dCDP  (cytosol)
   Genes: LBPC_RS06795

6. dCTP:uridine 5'-phosphotransferase (rxn01674_c0), EC 2.7.1.48
   Uridine + dCTP ⇌ H+ + UMP + dCDP  (cytosol)
   Genes: LBPC_RS08230

7. dATP:uridine 5'-phosphotransferase (rxn01129_c0), EC 2.7.1.48
   dATP + Uridine ⇌ H+ + UMP + dADP  (cytosol)
   Genes: LBPC_RS08230

8. dTTP:uridine 5'-phosphotransferase (rxn01516_c0), EC 2.7.1.48
   Uridine + TTP ⇌ H+ + UMP + dTDP  (cytosol)
   Genes: LBPC_RS08230

9. UTP:uridine 5'-phosphotransferase (rxn00712_c0), EC 2.7.1.48
   UTP + Uridine ⇌ UDP + H+ + UMP  (cytosol)
   Genes: LBPC_RS08230

10. dGTP:uridine 5'-phosphotransferase (rxn01370_c0), EC 2.7.1.48
   dGTP + Uridine ⇌ H+ + UMP + dGDP  (cytosol)
   Genes: LBPC_RS08230

11. GTP:uridine 5'-phosphotransferase (rxn00713_c0), EC 2.7.1.48
   GTP + Uridine ⇌ GDP + H+ + UMP  (cytosol)
   Genes: LBPC_RS08230

12. ATP:uridine 5'-phosphotransferase (rxn00709_c0), EC 2.7.1.48
   ATP + Uridine ⇌ ADP + H+ + UMP  (cytosol)
   Genes: LBPC_RS08230

13. dUTP:uridine 5'-phosphotransferase (rxn01679_c0), EC 2.7.1.48
   Uridine + dUTP ⇌ H+ + UMP + dUDP  (cytosol)
   Genes: LBPC_RS08230

14. ITP:uridine 5'-phosphotransferase (rxn00715_c0), EC 2.7.1.48
   ITP + Uridine ⇌ H+ + IDP + UMP  (cytosol)
   Genes: LBPC_RS08230

15. ITP:cytidine 5'-phosphotransferase (rxn00707_c0), EC 2.7.1.48
   ITP + Cytidine ⇌ CMP + H+ + IDP  (cytosol)
   Genes: LBPC_RS06795

16. ATP:UMP phosphotransferase (rxn00119_c0), EC 2.7.4.14, 2.7.4.22, 2.7.4.4
   ATP + H+ + UMP → ADP + UDP  (cytosol)

17. dUTP:cytidine 5'-phosphotransferase (rxn01706_c0), EC 2.7.1.48
   dUTP + Cytidine ⇌ CMP + H+ + dUDP  (cytosol)
   Genes: LBPC_RS08230

18. ATP:dUDP phosphotransferase (rxn01678_c0), EC 2.7.4.6
   ATP + dUDP ⇌ ADP + dUTP  (cytosol)
   Genes: LBPC_RS03480

19. dUTP nucleotidohydrolase (rxn01519_c0), EC 3.6.1.19, 3.6.1.23
   H2O + dUTP → PPi + 2 H+ + dUMP  (cytosol)
   Genes: LBPC_RS11625

20. ATP:deoxyuridine 5'-phosphotransferase (rxn01518_c0), EC 2.7.1.21
   ATP + Deoxyuridine ⇌ ADP + H+ + dUMP  (cytosol)
   Genes: LBPC_RS05715

21. 5,10-Methylenetetrahydrofolate:dUMP C-methyltransferase (rxn01520_c0), EC 2.1.1.45
   5-10-Methylenetetrahydrofolate + dUMP → dTMP + Dihydrofolate  (cytosol)
   Genes: LBPC_RS06840

22. ATP:thymidine 5'-phosphotransferase (rxn01143_c0), EC 2.7.1.21
   ATP + Thymidine ⇌ ADP + H+ + dTMP  (cytosol)
   Genes: LBPC_RS05715

23. ATP:dTMP phosphotransferase (rxn01513_c0), EC 2.7.4.12, 2.7.4.13, 2.7.4.9
   ATP + H+ + dTMP ⇌ ADP + dTDP  (cytosol)
   Genes: LBPC_RS11310

24. dTTP:cytidine 5'-phosphotransferase (rxn01515_c0), EC 2.7.1.48
   TTP + Cytidine ⇌ CMP + H+ + dTDP  (cytosol)
   Genes: LBPC_RS08230

25. ATP:dTDP phosphotransferase (rxn01512_c0), EC 2.7.4.6
   ATP + dTDP ⇌ ADP + TTP  (cytosol)
   Genes: LBPC_RS03480

26. dGTP:cytidine 5'-phosphotransferase (rxn01510_c0), EC 2.7.1.48
   dGTP + Cytidine ⇌ CMP + H+ + dGDP  (cytosol)
   Genes: LBPC_RS08230

27. dATP:cytidine 5'-phosphotransferase (rxn01128_c0), EC 2.7.1.48
   dATP + Cytidine ⇌ CMP + H+ + dADP  (cytosol)
   Genes: LBPC_RS08230

28. NADPH:oxidized-thioredoxin oxidoreductase (rxn05289_c0), EC 1.6.4.5, 1.8.1.9
   NADPH + H+ + trdox ⇌ NADP + trdrd  (cytosol)
   Genes: LBPC_RS04745 and LBPC_RS03845

29. 2'-Deoxyuridine 5'-triphosphate:oxydized-thioredoxin 2'-oxidoreductase (rxn05235_c0), EC 1.17.4.2
   CTP + trdrd → H2O + dCTP + trdox  (cytosol)
   Genes: LBPC_RS00595

30. 2'-Deoxyuridine 5'-triphosphate:oxydized-thioredoxin 2'-oxidoreductase (rxn05236_c0), EC 1.17.4.2
   UTP + trdrd → H2O + dUTP + trdox  (cytosol)
   Genes: LBPC_RS00595

31. 2'-Deoxyuridine 5'-diphosphate:oxidized-thioredoxin 2'-oxidoreductase (rxn06075_c0), EC 1.17.4.1
   UDP + trdrd → H2O + dUDP + trdox  (cytosol)
   Genes: LBPC_RS07250 and LBPC_RS07245 and LBPC_RS03525

32. ATP:CDP phosphotransferase (rxn00409_c0), EC 2.7.4.6
   ATP + CDP ⇌ ADP + CTP  (cytosol)
   Genes: LBPC_RS03480

33. UTP:ammonia ligase(ADP-forming) (rxn00410_c0), EC 6.3.4.2
   ATP + NH3 + UTP ⇌ ADP + Phosphate + CTP + 2 H+  (cytosol)
   Genes: LBPC_RS13050

34. dCMP aminohydrolase (rxn01217_c0), EC 3.5.4.12
   H2O + H+ + dCMP → NH3 + dUMP  (cytosol)
   Genes: LBPC_RS07310

35. Orotidine-5'-phosphate:diphosphate phospho-alpha-D-ribosyl-transferase (rxn01362_c0), EC 2.4.2.10
   PRPP + Orotate → PPi + H+ + Orotidylic acid  (cytosol)
   Genes: LBPC_RS07140

36. orotidine-5'-phosphate carboxy-lyase (UMP-forming) (rxn00710_c0), EC 4.1.1.23
   H+ + Orotidylic acid → CO2 + UMP  (cytosol)
   Genes: LBPC_RS07145

37. (S)-Dihydroorotate amidohydrolase (rxn01465_c0), EC 3.5.2.3
   H2O + S-Dihydroorotate ⇌ H+ + N-Carbamoyl-L-aspartate  (cytosol)
   Genes: LBPC_RS07165

38. GTP:cytidine 5'-phosphotransferase (rxn00369_c0), EC 2.7.1.-, 2.7.1.48
   GTP + Cytidine ⇌ GDP + CMP + H+  (cytosol)
   Genes: LBPC_RS08230

39. 2',3'-Cyclic CMP 3'-nucleotidohydrolase (rxn02762_c0), EC 3.1.4.16
   H2O + 2',3'-Cyclic CMP → H+ + 3'-CMP  (cytosol)
   Genes: LBPC_RS06705

40. 2',3'-Cyclic UMP 3'-nucleotidohydrolase (rxn02522_c0), EC 3.1.4.16
   H2O + 2',3'-Cyclic UMP → H+ + 3'-UMP  (cytosol)
   Genes: LBPC_RS06705

41. hydrogen-carbonate:L-glutamine amido-ligase (ADP-forming, carbamate-phosphorylating) (rxn00414_c0), EC 6.3.5.5
   H2O + 2 ATP + L-Glutamine + H2CO3 → 2 ADP + Phosphate + L-Glutamate + 2 H+ + Carbamoylphosphate  (cytosol)
   Genes: LBPC_RS07160 and LBPC_RS07155

42. Carbamoyl-phosphate:L-aspartate carbamoyltransferase (rxn01018_c0), EC 2.1.3.2
   L-Aspartate + Carbamoylphosphate → Phosphate + H+ + N-Carbamoyl-L-aspartate  (cytosol)
   Genes: LBPC_RS07170

43. ATP:cytidine 5'-phosphotransferase (rxn00365_c0), EC 2.7.1.-, 2.7.1.213, 2.7.1.48
   ATP + Cytidine ⇌ ADP + CMP + H+  (cytosol)
   Genes: LBPC_RS08230

44. Deoxycytidine aminohydrolase (rxn01800_c0), EC 3.5.4.14, 3.5.4.5
   H2O + H+ + Deoxycytidine → NH3 + Deoxyuridine  (cytosol)
   Genes: LBPC_RS07475

45. deoxyuridine:orthophosphate 2-deoxy-D-ribosyltransferase (rxn01799_c0), EC 2.4.2.1, 2.4.2.23, 2.4.2.3
   Phosphate + Deoxyuridine ⇌ Uracil + deoxyribose-1-phosphate  (cytosol)
   Genes: LBPC_RS01370 or LBPC_RS11040

46. uracil hydro-lyase (adding D-ribose 5-phosphate;pseudouridine-5'-phosphate-forming) (rxn00776_c0), EC 3.2.-.-, 4.2.1.70
   Uracil + ribose-5-phosphate → H2O + Pseudouridine 5'-phosphate  (cytosol)
   Genes: (LBPC_RS07740 and LBPC_RS12570) or (LBPC_RS04435 and LBPC_RS07185)

47. UMP:diphosphate phospho-alpha-D-ribosyltransferase (rxn00711_c0), EC 2.4.2.9
   Uracil + PRPP → PPi + H+ + UMP  (cytosol)
   Genes: LBPC_RS05740 and LBPC_RS07180

48. Uridine:phosphate alpha-D-ribosyltransferase (rxn01366_c0), EC 2.4.2.2, 2.4.2.3
   Phosphate + Uridine ⇌ Uracil + Ribose 1-phosphate  (cytosol)
   Genes: LBPC_RS11040

49. Cytidine:orthophosphate alpha-D-ribosyltransferase (rxn01648_c0), EC 2.4.2.2
   Phosphate + Cytidine ⇌ Cytosine + Ribose 1-phosphate  (cytosol)
   Genes: LBPC_RS11040

50. Cytidine aminohydrolase (rxn01368_c0), EC 3.5.4.5
   H2O + H+ + Cytidine → NH3 + Uridine  (cytosol)
   Genes: LBPC_RS07475

51. ATP:UDP phosphotransferase (rxn00117_c0), EC 2.7.4.6
   ATP + UDP ⇌ ADP + UTP  (cytosol)
   Genes: LBPC_RS03480

52. UTP:L-glutamine amido-ligase (ADP-forming) (rxn00412_c0), EC 6.3.4.2
   H2O + ATP + L-Glutamine + UTP → ADP + Phosphate + L-Glutamate + CTP + 2 H+  (cytosol)
   Genes: LBPC_RS13050

53. UTP:cytidine 5'-phosphotransferase (rxn00368_c0), EC 2.7.1.48
   UTP + Cytidine ⇌ UDP + CMP + H+  (cytosol)
   Genes: LBPC_RS08230